Pyruvate metabolism - Vibrio cholerae O1 M66-2
KEGG pathway vcm00620
Organism: Vibrio cholerae O1 M66-2 (Prokaryotes > Bacteria > other Gammaproteobacteria > Vibrio)
Genes are placed on KEGG's reference pathway by orthology. The organism may not use every step.
Class: Metabolism > Carbohydrate metabolism

[Pyruvate oxidation, pyruvate => acetyl-CoA (module M00307, complete in this genome)]
1. Pyruvate + Thiamin diphosphate => 2-(alpha-Hydroxyethyl)thiamine diphosphate. Pyruvate + Thiamin diphosphate <=> 2-(alpha-Hydroxyethyl)thiamine diphosphate + CO2 (R00014, EC 1.2.4.1). Catalysed by pyruvate dehydrogenase E1 component: aceE (VCM66_2337).
2. 2-(alpha-Hydroxyethyl)thiamine diphosphate + Enzyme N6-(lipoyl)lysine <=> [Dihydrolipoyllysine-residue acetyltransferase] S-acetyldihydrolipoyllysine + Thiamin diphosphate (R03270, EC 1.2.4.1). Catalysed by pyruvate dehydrogenase E1 component: aceE.
3. [Dihydrolipoyllysine-residue acetyltransferase] S-acetyldihydrolipoyllysine <=> Acetyl-CoA + Enzyme N6-(dihydrolipoyl)lysine. Acetyl-CoA + Enzyme N6-(dihydrolipoyl)lysine <=> CoA + [Dihydrolipoyllysine-residue acetyltransferase] S-acetyldihydrolipoyllysine (R02569, EC 2.3.1.12). Catalysed by pyruvate dehydrogenase E2 component (dihydrolipoyllysine-residue acetyltransferase): aceF (VCM66_2336).
Alternative to steps 1-3: Pyruvate => Acetyl-CoA. Pyruvate + CoA + NAD+ <=> Acetyl-CoA + CO2 + NADH + H+ (R00209, EC 1.2.1.104). Catalysed by pyruvate dehydrogenase E1 component: aceE; dihydrolipoyl dehydrogenase: lpdA (VCM66_2335), VCM66_2558; pyruvate dehydrogenase E2 component (dihydrolipoyllysine-residue acetyltransferase): aceF. Alternatively: 2 Reduced ferredoxin + Acetyl-CoA + CO2 + 2 H+ <=> 2 Oxidized ferredoxin + Pyruvate + CoA (R01196, EC 1.2.7.1). Catalysed by pyruvate-ferredoxin/flavodoxin oxidoreductase: ydbK (VCM66_A0489). Alternatively: Pyruvate + CoA + Oxidized flavodoxin <=> Acetyl-CoA + CO2 + Reduced flavodoxin (R10866, EC 1.2.8.1). Catalysed by pyruvate-ferredoxin/flavodoxin oxidoreductase: ydbK.
4. Enzyme N6-(dihydrolipoyl)lysine <=> Enzyme N6-(lipoyl)lysine. Enzyme N6-(dihydrolipoyl)lysine + NAD+ <=> Enzyme N6-(lipoyl)lysine + NADH + H+ (R07618, EC 1.8.1.4). Catalysed by dihydrolipoyl dehydrogenase: lpdA, VCM66_2558.

[Phosphate acetyltransferase-acetate kinase pathway, acetyl-CoA => acetate (module M00579, complete in this genome)]
1. Acetyl-CoA <=> Acetyl phosphate. Acetyl-CoA + Orthophosphate <=> CoA + Acetyl phosphate (R00230, EC 2.3.1.8). Catalysed by phosphate acetyltransferase: pta (VCM66_1053).
2. Acetyl phosphate <=> Acetate. ATP + Acetate <=> ADP + Acetyl phosphate (R00315, EC 2.7.2.1). Catalysed by acetate kinase: ackA-1 (VCM66_1054), ackA-2 (VCM66_A0231).

[CAM (Crassulacean acid metabolism), dark (module M00168, complete in this genome)]
1. Phosphoenolpyruvate + CO2 => Oxaloacetate. Orthophosphate + Oxaloacetate <=> H2O + Phosphoenolpyruvate + CO2 (R00345, EC 4.1.1.31). Catalysed by phosphoenolpyruvate carboxylase: ppc (VCM66_2566).
2. Oxaloacetate <=> (S)-Malate. (S)-Malate + NAD+ <=> Oxaloacetate + NADH + H+ (R00342, EC 1.1.1.37). Catalysed by malate dehydrogenase: mdh (VCM66_0417).

[Further reactions]
(S)-Malate <=> Pyruvate + CO2. (S)-Malate + NADP+ <=> Pyruvate + CO2 + NADPH + H+ (R00216, EC 1.1.1.40). Catalysed by malate dehydrogenase (oxaloacetate-decarboxylating)(NADP+): VCM66_2601.
Pyruvate <=> Phosphoenolpyruvate. ATP + Pyruvate + H2O <=> AMP + Phosphoenolpyruvate + Orthophosphate (R00199, EC 2.7.9.2). Catalysed by pyruvate, water dikinase: ppsA (VCM66_A0946).
Phosphoenolpyruvate => Pyruvate. ATP + Pyruvate <=> ADP + Phosphoenolpyruvate (R00200, EC 2.7.1.40). Catalysed by pyruvate kinase: pykF (VCM66_0470), pykA-1 (VCM66_1932), pykA-2 (VCM66_A0666).
Acetyl phosphate => Acetate. Acetyl phosphate + H2O <=> Acetate + Orthophosphate (R00317, EC 3.6.1.7). Catalysed by acylphosphatase: VCM66_1310.
Acetyl-CoA + Formate <=> Pyruvate. Acetyl-CoA + Formate <=> CoA + Pyruvate (R00212, EC 2.3.1.54). Catalysed by formate C-acetyltransferase: pflB (VCM66_1789).
Acetate <=> Acetyl adenylate. ATP + Acetate <=> Diphosphate + Acetyl adenylate (R00316, EC 6.2.1.1). Catalysed by acetyl-CoA synthetase: acs-1 (VCM66_0283).
Acetyl adenylate <=> Acetyl-CoA. Acetyl adenylate + CoA <=> AMP + Acetyl-CoA (R00236, EC 6.2.1.1). Catalysed by acetyl-CoA synthetase: acs-1.
Acetyl-CoA => Acetoacetyl-CoA. 2 Acetyl-CoA <=> CoA + Acetoacetyl-CoA (R00238, EC 2.3.1.9). Catalysed by acetyl-CoA C-acetyltransferase: VCM66_A0648.
Acetyl-CoA => (S)-Malate. (S)-Malate + CoA <=> Acetyl-CoA + H2O + Glyoxylate (R00472, EC 2.3.3.9). Catalysed by malate synthase: aceB (VCM66_0692).
(S)-Malate <=> Pyruvate. (S)-Malate + NAD+ <=> Pyruvate + CO2 + NADH + H+ (R00214, EC 1.1.1.38). Catalysed by malate dehydrogenase (oxaloacetate-decarboxylating): sfcA (VCM66_1143).
Acetyl-CoA => Malonyl-CoA. ATP + Acetyl-CoA + HCO3- <=> ADP + Orthophosphate + Malonyl-CoA (R00742, EC 6.4.1.2). Catalysed by acetyl-CoA carboxylase, biotin carboxylase subunit: accC (VCM66_0280); acetyl-CoA carboxylase carboxyl transferase subunit alpha: accA (VCM66_2167); acetyl-CoA carboxylase carboxyl transferase subunit beta: accD (VCM66_0956); acetyl-CoA carboxylase biotin carboxyl carrier protein: accB (VCM66_0281).
Acetyl-CoA => alpha-Isopropylmalate. alpha-Isopropylmalate + CoA <=> Acetyl-CoA + 3-Methyl-2-oxobutanoic acid + H2O (R01213, EC 2.3.3.13). Catalysed by 2-isopropylmalate synthase: leuA (VCM66_2412).
(R)-Lactate => Pyruvate. (R)-Lactate + Acceptor <=> Pyruvate + Reduced acceptor (R00297, EC 1.1.99.6). Catalysed by D-lactate dehydrogenase: VCM66_A0944.
(R)-Lactate <=> Pyruvate. (R)-Lactate + NAD+ <=> Pyruvate + NADH + H+ (R00704, EC 1.1.1.28). Catalysed by D-lactate dehydrogenase: ldhA (VCM66_A0188).
Oxaloacetate <=> Phosphoenolpyruvate. ATP + Oxaloacetate <=> ADP + Phosphoenolpyruvate + CO2 (R00341, EC 4.1.1.49). Catalysed by phosphoenolpyruvate carboxykinase (ATP): pckA (VCM66_2658).
Phosphoenolpyruvate => Pyruvate. Nucleoside triphosphate + Pyruvate <=> NDP + Phosphoenolpyruvate (R02320, EC 2.7.1.40). Catalysed by pyruvate kinase: pykF, pykA-1, pykA-2.
Oxaloacetate => Pyruvate. Oxaloacetate + 2 Sodium cation <=> Pyruvate + CO2 + 2 Sodium cation (R12212, EC 7.2.4.2). Catalysed by oxaloacetate decarboxylase (Na+ extruding) subunit alpha: oadA-1 (VCM66_0508), oadA-2 (VCM66_0751); oxaloacetate decarboxylase (Na+ extruding) subunit gamma: VCM66_0507, VCM66_0752; carboxybiotin decarboxylase: oadB-1 (VCM66_0509), oadB-2 (VCM66_0750).
(S)-Malate <=> Fumarate. (S)-Malate <=> Fumarate + H2O (R01082, EC 4.2.1.2). Catalysed by fumarate hydratase, class I: VCM66_1259; fumarate hydratase, class II: fumC (VCM66_1513).
Fumarate => Succinate. Quinone + Succinate <=> Hydroquinone + Fumarate (R02164, EC 1.3.5.1). Catalysed by succinate dehydrogenase flavoprotein subunit: frdA (VCM66_2576); succinate dehydrogenase iron-sulfur subunit: frdB (VCM66_2577); succinate dehydrogenase subunit C: frdC (VCM66_2578); succinate dehydrogenase subunit D: frdD (VCM66_2579).
(S)-Lactate => Pyruvate. (S)-Lactate + 2 Ferricytochrome c <=> Pyruvate + 2 Ferrocytochrome c + 2 H+ (R00196, EC 1.1.2.3). Catalysed by L-lactate dehydrogenase (cytochrome): lldD (VCM66_A0943).
Acetaldehyde <=> Acetyl-CoA. Acetaldehyde + CoA + NAD+ <=> Acetyl-CoA + NADH + H+ (R00228, EC 1.2.1.10). Catalysed by acetaldehyde dehydrogenase / alcohol dehydrogenase: adhE (VCM66_1957).
Acetaldehyde <=> Acetate. Acetaldehyde + NAD+ + H2O <=> Acetate + NADH + H+ (R00710, EC 1.2.1.3). Catalysed by aldehyde dehydrogenase (NAD+): aldA-1 (VCM66_0777).
Acetaldehyde <=> Acetate. Acetaldehyde + NADP+ + H2O <=> Acetate + NADPH + H+ (R00711, EC 1.2.1.-). Catalysed by aldehyde dehydrogenase: aldA-2 (VCM66_1742).
Ethanol <=> Acetaldehyde. Ethanol + NAD+ <=> Acetaldehyde + NADH + H+ (R00754, EC 1.1.1.1). Catalysed by acetaldehyde dehydrogenase / alcohol dehydrogenase: adhE.
(R)-S-Lactoylglutathione => (R)-Lactate. (R)-S-Lactoylglutathione + H2O <=> Glutathione + (R)-Lactate (R01736, EC 3.1.2.6). Catalysed by hydroxyacylglutathione hydrolase: VCM66_1225, VCM66_2159.
(R)-S-Lactoylglutathione <=> Methylglyoxal. (R)-S-Lactoylglutathione <=> Glutathione + Methylglyoxal (R02530, EC 4.4.1.5). Catalysed by lactoylglutathione lyase: gloA (VCM66_0966).

[Compounds on the reference map, across all species]
Pyruvate; Acetyl-CoA; Acetate; Oxaloacetate; Succinate; Formate; Thiamin diphosphate; Phosphoenolpyruvate; Malonyl-CoA; Acetaldehyde; Fumarate; (S)-Malate; (S)-Lactate; Acetyl phosphate; (R)-Lactate; Acetoacetyl-CoA; (S)-Lactaldehyde; Ethanol; Methylglyoxal; (R)-Lactaldehyde; (R)-2-Hydroxybutane-1,2,4-tricarboxylate; (R)-2-Ethylmalate; alpha-Isopropylmalate; Acetylenedicarboxylate; (R)-S-Lactoylglutathione; 2-Hydroxyethylenedicarboxylate; 2-(alpha-Hydroxyethyl)thiamine diphosphate; Acetyl adenylate; 2-Propylmalate; Enzyme N6-(lipoyl)lysine; Enzyme N6-(dihydrolipoyl)lysine; [Dihydrolipoyllysine-residue acetyltransferase] S-acetyldihydrolipoyllysine

[Modules complete in this genome]
Phosphate acetyltransferase-acetate kinase pathway, acetyl-CoA => acetate (M00579)
CAM (Crassulacean acid metabolism), dark (M00168)
Pyruvate oxidation, pyruvate => acetyl-CoA (M00307)

[Related pathways]
Glycolysis / Gluconeogenesis; Citrate cycle (TCA cycle); Fatty acid biosynthesis; Alanine, aspartate and glutamate metabolism; Glycine, serine and threonine metabolism; Valine, leucine and isoleucine biosynthesis; Lysine biosynthesis; Glyoxylate and dicarboxylate metabolism; Propanoate metabolism; Butanoate metabolism; Nicotinate and nicotinamide metabolism
